Anaplerotic Reactions in an organism or community that the file does not name
Subsystem of SRR9222417.asm1 (Gibbons-Lab/2021_microbiome_course_data), a genome-scale metabolic model of an organism or community that the file does not name. It holds 4 reactions and 4 genes.
The model file names no subsystems; reactions are grouped by the subsystem or pathway that their identifiers have in BiGG, VMH, KEGG or MetaCyc, so a group may be only a fragment of its pathway.

1. Malic enzyme (NAD) (ME1), EC 1.1.1.38, 1.1.1.39
   L-Malate + NAD+ → CO2 + NADH + Pyruvate  (cytosol)
   Genes: k141_19_42

2. Malic enzyme (NADP) (ME2), EC 1.1.1.40
   L-Malate + NADP+ → CO2 + NADPH + Pyruvate  (cytosol)
   Genes: k141_19_42

3. Inorganic diphosphatase (PPA), EC 3.6.1.1
   H2O + Diphosphate → H+ + 2 Phosphate  (cytosol)
   Genes: k141_0_213 or k141_4_44 or k141_68_29

4. Inorganic triphosphatase (PPA2), EC 3.6.1.25
   H2O + Inorganic triphosphate → H+ + Phosphate + Diphosphate  (cytosol)
   Genes: k141_4_44 or k141_68_29